Pathway: Nucleotide metabolism - Robertmurraya phoenicis
KEGG pathway rpho01232
Organism: Robertmurraya phoenicis (Prokaryotes > Bacteria > Bacilli > Robertmurraya)
Projected from a reference pathway through KEGG orthologs, so not all of it need apply to this organism.
Only part of this genome's gene assignments is listed here.
Class: Pathway map

Reactions
- dTMP => dTDP. ATP + dTMP <=> ADP + dTDP (R02094, EC 2.7.4.9). Catalysed by dTMP kinase: tmk (AA0X71_00265).
- N6-(1,2-Dicarboxyethyl)-AMP => AMP. N6-(1,2-Dicarboxyethyl)-AMP <=> Fumarate + AMP (R01083, EC 4.3.2.2). Catalysed by adenylosuccinate lyase: purB (AA0X71_21465).
- Xanthosine 5'-phosphate => GMP. ATP + Xanthosine 5'-phosphate + Ammonia <=> AMP + Diphosphate + GMP (R01230, EC 6.3.5.2). Catalysed by GMP synthase (glutamine-hydrolysing): guaA (AA0X71_21520).
- Xanthosine 5'-phosphate => GMP. ATP + Xanthosine 5'-phosphate + L-Glutamine + H2O <=> AMP + Diphosphate + GMP + L-Glutamate (R01231, EC 6.3.5.2). Catalysed by GMP synthase (glutamine-hydrolysing): guaA.
- UMP <=> UDP. ATP + UMP <=> ADP + UDP (R00158, EC 2.7.4.22). Catalysed by uridylate kinase: pyrH (AA0X71_14235).
- Hypoxanthine => IMP. IMP + Diphosphate <=> Hypoxanthine + 5-Phospho-alpha-D-ribose 1-diphosphate (R01132, EC 2.4.2.8). Catalysed by hypoxanthine phosphoribosyltransferase: hpt (AA0X71_00075).
- Guanine => GMP. GMP + Diphosphate <=> Guanine + 5-Phospho-alpha-D-ribose 1-diphosphate (R01229, EC 2.4.2.8). Catalysed by hypoxanthine phosphoribosyltransferase: hpt.
- Uracil => UMP. UMP + Diphosphate <=> Uracil + 5-Phospho-alpha-D-ribose 1-diphosphate (R00966, EC 2.4.2.9). Catalysed by uracil phosphoribosyltransferase: upp (AA0X71_01770).
- Uridine => UMP. ATP + Uridine <=> ADP + UMP (R00964, EC 2.7.1.48). Catalysed by uridine kinase: udk (AA0X71_07620).
- Uridine => UMP. GTP + Uridine <=> GDP + UMP (R00968, EC 2.7.1.48). Catalysed by uridine kinase: udk.
- Cytidine => CMP. ATP + Cytidine <=> ADP + CMP (R00513, EC 2.7.1.48). Catalysed by uridine kinase: udk.
- Cytidine => CMP. GTP + Cytidine <=> GDP + CMP (R00517, EC 2.7.1.48). Catalysed by uridine kinase: udk.
- dUMP => dUDP. ATP + dUMP <=> ADP + dUDP (R02098, EC 2.7.4.9). Catalysed by dTMP kinase: tmk.
- Xanthine => Xanthosine 5'-phosphate. Xanthosine 5'-phosphate + Diphosphate <=> Xanthine + 5-Phospho-alpha-D-ribose 1-diphosphate (R02142, EC 2.4.2.8). Catalysed by hypoxanthine phosphoribosyltransferase: hpt.

Modules complete in this genome
- Adenine ribonucleotide biosynthesis, IMP => ADP,ATP (M00049)
